One subsystem of AGORA2 Salmonella enterica subsp enterica serovar Agona str 24 H 04, a genome-scale metabolic model of Salmonella enterica subsp enterica serovar Agona str 24 H 04, version 2.01: 84 reactions and 68 genes.

reaction | equation | compartment | EC | gene rule | PMID
2,3-Cyclic UMP 3-nucleotidohydrolase | 2,3-cyclic UMP(1-) + H2O => 3-UMP(2-) + H+ | cytosol | 3.1.4.16 | SA24_RS26050 or WP_000589380.1 | -
2,3-Cyclic CMP 3-nucleotidohydrolase | 2,3-Cyclic CMP + H2O => 3-cmp + H+ | cytosol | 3.1.4.16 | SA24_RS26050 or WP_000589380.1 | -
2,3-Cyclic AMP 3-nucleotidohydrolase | 2,3-Cyclic AMP + H2O => 3-AMP(2-) + H+ | cytosol | 3.1.4.16 | WP_000589380.1 or SA24_RS26050 | -
2,3-Cyclic GMP 3-nucleotidohydrolase | 2,3-Cyclic GMP + H2O => 3-GMP + H+ | cytosol | 3.1.4.16 | SA24_RS26050 or WP_000589380.1 | -
Adenylate Kinase | AMP + ATP <=> 2 ADP | cytosol | 2.7.4.3 | 1265660.3.676_17.peg | -
adenylate kinase (Inorganic triphosphate) | AMP + triphosphate(5-) <=> ADP + Diphosphate | cytosol | 2.7.4.3 | SA24_RS10160 or WP_001220237.1 | -
Adentylate Kinase (GTP) | AMP + GTP <=> ADP + GDP | cytosol | 2.7.4.10, 2.7.4.4 | 1265660.3.676_17.peg | -
Adenylate Cyclase | ATP => 3,5-cyclic AMP(1-) + Diphosphate | cytosol | 4.6.1.1 | (SA24_RS27085 or SA24_RS25125 or WP_000281716.1) or (SA24_RS27085 or WP_000281716.1 or SA24_RS25125) | -
3, 5-Cyclic-Nucleotide Phosphodiesterase | 3,5-cyclic AMP(1-) + H2O => AMP + H+ | cytosol | 3.1.4.17, 3.1.4.53 | SA24_RS28715 | -
ADPribose Diphosphatase | ADPribose + H2O => AMP + 2 H+ + alpha-D-Ribose 5-phosphate | cytosol | 3.6.1.13 | SA24_RS28725 | -
AMP nucleosidase | AMP + H2O => Adenine + alpha-D-Ribose 5-phosphate | cytosol | 3.2.2.4 | WP_000428200.1 or SA24_RS22655 | -
Purine-Nucleoside Phosphorylase (Adenosine) | Adenosine + phosphate <=> Adenine + alpha-D-Ribose 1-phosphate | cytosol | 2.4.2.1 | SA24_RS17555 or SA24_RS14700 or (WP_001119748.1 or WP_000224864.1) | -
Purine-Nucleoside Phosphorylase (Xanthosine) | phosphate + xanthosine <=> alpha-D-Ribose 1-phosphate + Xanthine | cytosol | 2.4.2.-, 2.4.2.1 | SA24_RS17555 or SA24_RS14700 or (WP_001119748.1 or WP_000224864.1) | -
Ap4A hydrolase | P(1),P(4)-bis(5-adenosyl) tetraphosphate(4-) + H2O => 2 ADP + 2 H+ | cytosol | 3.6.1.41 | SA24_RS08945 | -
3, 5-Bisphosphate Nucleotidase | H2O + adenosine 3,5-bismonophosphate(4-) => AMP + phosphate | cytosol | 3.1.3.7, 3.1.3.97 | SA24_RS26045 or WP_001241923.1 | -
3,5-Cyclic-nucleotide 5-nucleotidohydrolase | 3,5-Cyclic nucleotide + H2O <=> Nucleoside 5-phosphate | cytosol | - | SA24_RS28715 | -
ATPcytidine 5-Phosphotransferase | ATP + Cytidine => ADP + CMP + H+ | cytosol | 2.7.1.213, 2.7.1.48 | SA24_RS22050 or WP_000132082.1 or (WP_000806795.1 or SA24_RS07945) | -
cytidine kinase (GTP) | Cytidine + GTP => CMP + GDP + H+ | cytosol | 2.7.1.213, 2.7.1.48 | SA24_RS22050 or WP_000132082.1 or (SA24_RS07945 or WP_000806795.1) | -
Cytidylate Kinase (CMP) | ATP + CMP <=> ADP + CDP | cytosol | 2.7.4.14, 2.7.4.25 | WP_000125007.1 or SA24_RS24190 | -
adenylate kinase (CTP) | AMP + CTP <=> ADP + CDP | cytosol | - | 1265660.3.676_17.peg | -
Nucleoside-Diphosphate Kinase (ATP:CDP) | ATP + CDP <=> ADP + CTP | cytosol | 2.7.4.6 | SA24_RS14180 or WP_000963846.1 | -
dCTP deaminase | CTP + H2O + H+ => Ammonium + UTP | cytosol | 3.5.4.13 | WP_001234783.1 or SA24_RS22055 | -
CTP Synthase (NH3) | ATP + Ammonium + UTP => ADP + CTP + 2 H+ + phosphate | cytosol | 6.3.4.2 | SA24_RS07790 or (WP_000207646.1 or SA24_RS14900) | -
ribonucleoside-triphosphate reductase (CTP) | CTP + Reduced thioredoxin => dCTP + H2O + Oxidized thioredoxin | cytosol | 1.17.4.2 | SA24_RS25810 | -
adenylate kinase (dCTP) | AMP + dCTP <=> ADP + dCDP | cytosol | - | 1265660.3.676_17.peg | -
Cytidylate Kinase (dCMP) | ATP + dCMP <=> ADP + dCDP | cytosol | 2.7.4.13, 2.7.4.14, 2.7.4.25 | WP_000125007.1 or SA24_RS24190 | -
Nucleoside-Diphosphate Kinase (ATP:dCDP) | ATP + dCDP <=> ADP + dCTP | cytosol | 2.7.4.6 | SA24_RS14180 or WP_000963846.1 | -
dCTP deaminase | dCTP + H2O + H+ => dUTP + Ammonium | cytosol | 3.5.4.13 | SA24_RS22055 or WP_001234783.1 | -
adenylate kinase (dUTP) | AMP + dUTP <=> ADP + dUDP | cytosol | - | 1265660.3.676_17.peg | -
Nucleoside-Diphosphate Kinase (ATP:dUDP) | ATP + dUDP <=> ADP + dUTP | cytosol | 2.7.4.6 | SA24_RS14180 or WP_000963846.1 | -
ATP:dUMP Phosphotransferase | ATP + dUMP <=> ADP + dUDP | cytosol | 3.2.1.18 | SA24_RS18840 or WP_000046966.1 | -
UTPcytidine 5-phosphotransferase | Cytidine + UTP => CMP + H+ + UDP | cytosol | 2.7.1.48 | SA24_RS22050 or WP_000132082.1 or (SA24_RS07945 or WP_000806795.1) | -
Nucleoside-Diphosphate Kinase (ATP:UDP) | ATP + UDP <=> ADP + UTP | cytosol | 2.7.4.6 | 1265660.3.1572_16.peg | -
ribonucleoside-triphosphate reductase (UTP) | Reduced thioredoxin + UTP => dUTP + H2O + Oxidized thioredoxin | cytosol | 1.17.4.2 | SA24_RS25810 | -
Uridine triphosphate:AMP phosphotransferase | AMP + UTP <=> ADP + UDP | cytosol | 2.7.4.10 | 1265660.3.676_17.peg | -
Ribonucleoside-Diphosphate Reductase (CDP) | CDP + Reduced thioredoxin => dCDP + H2O + Oxidized thioredoxin | cytosol | 1.17.4.1 | SA24_RS15380 or (SA24_RS12540 and SA24_RS12535 and SA24_RS12545) or SA24_RS15385 | -
Deoxyguanylate Kinase (dGMP:ATP) | ATP + dGMP <=> ADP + dGDP | cytosol | 2.7.4.12, 2.7.4.13, 2.7.4.8 | (SA24_RS18840 or WP_000046966.1) or (SA24_RS18840 or WP_000046966.1) | -
adenylate kinase (dGTP) | AMP + dGTP <=> ADP + dGDP | cytosol | - | 1265660.3.676_17.peg | -
Nucleoside-Diphosphate Kinase (ATP:dGDP) | ATP + dGDP <=> ADP + dGTP | cytosol | 2.7.4.6 | SA24_RS14180 or WP_000963846.1 | -
Deoxyuridine Kinase (ATP:Deoxyuridine) | ATP + Deoxyuridine => ADP + dUMP + H+ | cytosol | 2.7.1.145, 2.7.1.21 | (WP_000068097.1 or SA24_RS19250) or WP_001173663.1 | -
Thymidylate Synthase | dUMP + 5,10-Methylenetetrahydrofolate => 7,8-Dihydrofolate + dTMP | cytosol | 2.1.1.45 | 1265660.3.200_20.peg | -
DTMP Kinase | ATP + dTMP => ADP + dTDP | cytosol | 2.7.4.12, 2.7.4.13, 2.7.4.9 | SA24_RS21150 or WP_000535396.1 | -
adenylate kinase (dTTP) | AMP + dTTP <=> ADP + dTDP | cytosol | - | 1265660.3.676_17.peg | -
Nucleoside-Diphosphate Kinase (ATP:dTDP) | ATP + dTDP <=> ADP + dTTP | cytosol | 2.7.4.6 | SA24_RS14180 or WP_000963846.1 | -
Deoxyuridine Phosphorylase | Deoxyuridine + phosphate <=> 2-Deoxy-D-ribose 1-phosphate + uracil | cytosol | 2.4.2.1, 2.4.2.2, 2.4.2.3, 2.4.2.4 | SA24_RS17555 or (WP_000224864.1 or WP_001119748.1) | -
guanosine-5-triphosphate,3-diphosphate diphosphatase | Guanosine 3-diphosphate 5-triphosphate + H2O => H+ + phosphate + Guanosine 3,5-bis(diphosphate) | cytosol | 3.6.1.40 | SA24_RS25020 or WP_001089447.1 | -
guanosine-3,5-bis(diphosphate) 3-diphosphatase | H2O + Guanosine 3,5-bis(diphosphate) => GDP + Diphosphate | cytosol | 3.1.7.2 | SA24_RS18850 or SA24_RS07845 | -
Inosine hydrolase | H2O + Inosine => Hypoxanthine + D-ribose | cytosol | 3.2.2.8 | SA24_RS17165 | -
Nucleoside-Diphosphate Kinase (ATP:GDP) | ATP + GDP <=> ADP + GTP | cytosol | 2.7.4.6 | SA24_RS14180 or WP_000963846.1 | -
Nucleoside-Diphosphate Kinase (ATP:DIDP) | ATP + dIDP <=> ADP + dITP(4-) | cytosol | 2.7.4.6 | WP_000963846.1 | -
ATP:nucleoside-phosphate phosphotransferase | ATP + Nucleoside phosphate <=> ADP + Nucleoside diphosphate | cytosol | - | WP_000046966.1 or SA24_RS18840 | -
5-Nucleotidase (dAMP) | dAMP(2-) + H2O => 2-deoxyadenosine + phosphate | cytosol | 3.1.3.5, 3.1.3.89 | SA24_RS24030 or SA24_RS17250 or SA24_RS10130 | -
Deoxyadenosine Deaminase | 2-deoxyadenosine + H2O + H+ => Deoxyinosine + Ammonium | cytosol | 3.5.4.4 | WP_000565565.1 or SA24_RS11530 | -
5-Nucleotidase (AMP) | AMP + H2O => Adenosine + phosphate | cytosol | 3.1.3.5 | SA24_RS10130 or SA24_RS17250 or SA24_RS24030 | -
Adenosine Kinase | Adenosine + ATP => ADP + AMP + H+ | cytosol | 2.7.1.20, 2.7.1.74 | WP_001270913.1 or SA24_RS09210 | -
5-Nucleotidase (dGMP) | dGMP + H2O => Deoxyguanosine + phosphate | cytosol | 3.1.3.5, 3.1.3.89 | SA24_RS24030 or SA24_RS10130 or SA24_RS17250 | -
3, 5-Cyclic-Nucleotide Phosphodiesterase | 3,5-cyclic GMP(1-) + H2O => GMP + H+ | cytosol | 3.1.4.17, 3.1.4.35 | SA24_RS28715 | -
Guanylate Kinase (GMP:ATP) | ATP + GMP <=> ADP + GDP | cytosol | 2.7.4.8 | (WP_000046966.1 or SA24_RS18840) or (SA24_RS18840 or WP_000046966.1) | -
guanylate kinase (GMPdATP) | dATP + GMP <=> dADP + GDP | cytosol | 2.7.4.8 | WP_000046966.1 or SA24_RS18840 | -
adenylate kinase (dATP) | AMP + dATP <=> ADP + dADP | cytosol | - | 1265660.3.676_17.peg | -
Nucleoside-Diphosphate Kinase (ATP:dADP) | ATP + dADP <=> ADP + dATP | cytosol | 2.7.4.6 | SA24_RS14180 or WP_000963846.1 | -
ATP:AMP Phosphotransferase Ec:2.7.4.11 | ATP + dAMP(2-) <=> ADP + dADP | cytosol | 2.7.4.11 | WP_001220237.1 or SA24_RS10160 | -
GMP Reductase | GMP + 2 H+ + NADPH => IMP + NADP+ + Ammonium | cytosol | 1.7.1.7 | 1265660.3.470.peg | -
Adenylosuccinate Synthase | L-aspartate + GTP + IMP => N6-(1,2-Dicarboxyethyl)-AMP + GDP + 2 H+ + phosphate | cytosol | 6.3.4.4 | 1265660.3.4280.peg | -
IMP Dehydrogenase | H2O + IMP + NAD+ => H+ + NADH + Xanthosine 5-phosphate | cytosol | 1.1.1.205 | 1265660.3.1590_19.peg | -
GMP Synthase | ATP + L-glutamine + H2O + Xanthosine 5-phosphate => AMP + L-glutamate + GMP + 2 H+ + Diphosphate | cytosol | 6.3.5.2 | 1265660.3.1589_17.peg | -
5-Nucleotidase (GMP) | GMP + H2O => Guanosine + phosphate | cytosol | 3.1.3.5 | SA24_RS10130 or SA24_RS17250 or SA24_RS24030 | -
Guanosine ribohydrolase | Guanosine + H2O => Guanine + D-ribose | cytosol | 3.2.2.1 | SA24_RS17165 | -
guanosine kinase | ATP + Guanosine => ADP + GMP + H+ | cytosol | 2.7.1.73 | SA24_RS10145 | -
Guanosine Aminohydrolase | Guanosine + H2O + H+ <=> Ammonium + xanthosine | cytosol | 3.5.4.15 | SA24_RS22270 | -
Xanthosine hydrolase | H2O + xanthosine => D-ribose + Xanthine | cytosol | 3.2.2.8 | SA24_RS17165 | -
5-Nucleotidase (XMP) | H2O + Xanthosine 5-phosphate => phosphate + xanthosine | cytosol | 3.1.3.5 | SA24_RS10130 or SA24_RS17250 or SA24_RS24030 | -
Ribonucleoside-Diphosphate Reductase (ADP) | ADP + Reduced thioredoxin => dADP + H2O + Oxidized thioredoxin | cytosol | 1.17.4.1 | SA24_RS15380 or (SA24_RS12535 and SA24_RS12545 and SA24_RS12540) or SA24_RS15385 | -
Ribonucleoside-Diphosphate Reductase (GDP) | GDP + Reduced thioredoxin => dGDP + H2O + Oxidized thioredoxin | cytosol | 1.17.4.1 | SA24_RS15380 or (SA24_RS12540 and SA24_RS12535 and SA24_RS12545) or SA24_RS15385 | -
Ribonucleoside-Diphosphate Reductase (UDP) | Reduced thioredoxin + UDP => dUDP + H2O + Oxidized thioredoxin | cytosol | 1.17.4.1 | SA24_RS15380 or (SA24_RS12545 and SA24_RS12535 and SA24_RS12540) or SA24_RS15385 | -
ribonucleoside-triphosphate reductase (ATP) | ATP + Reduced thioredoxin => dATP + H2O + Oxidized thioredoxin | cytosol | 1.17.4.2 | SA24_RS25810 | -
ribonucleoside-triphosphate reductase (GTP) | GTP + Reduced thioredoxin => dGTP + H2O + Oxidized thioredoxin | cytosol | 1.17.4.2 | SA24_RS25810 | -
Sulfate Adenylyltransferase | ATP + H+ + sulfate => 5-adenylyl sulfate(2-) + Diphosphate | cytosol | 2.7.7.4 | 1265660.3.112_9.peg or 1265660.3.113_10.peg | -
Adenylyl-Sulfate Kinase | 5-adenylyl sulfate(2-) + ATP => ADP + H+ + Phosphoadenosine phosphosulfate | cytosol | 2.7.1.25 | 1265660.3.111.peg | -
3, 5-Bisphosphate Nucleotidase (Paps) | H2O + Phosphoadenosine phosphosulfate => 5-adenylyl sulfate(2-) + phosphate | cytosol | 3.1.3.7 | WP_001241923.1 | -
Thymidine Kinase (ATP:Thymidine) | ATP + Thymidine => ADP + dTMP + H+ | cytosol | 2.7.1.145, 2.7.1.21 | (SA24_RS19250 or WP_000068097.1) or WP_001173663.1 | -
UMP Kinase | ATP + UMP <=> ADP + UDP | cytosol | 2.7.4.14, 2.7.4.22, 2.7.4.4 | (SA24_RS10160 or WP_001220237.1) or (SA24_RS18840 or WP_000046966.1) | -
ITPcytidine 5-phosphotransferase | Cytidine + ITP(3-) => CMP + H+ + IDP(3-) | cytosol | 2.7.4.14 | (SA24_RS24190 or WP_000125007.1) or (WP_000806795.1 or SA24_RS07945) | -
Nucleoside-Diphosphate Kinase (ATP:IDP) | ATP + IDP(3-) <=> ADP + ITP(3-) | cytosol | 2.7.4.6 | SA24_RS14180 or WP_000963846.1 | -

Subsystem: Nucleotide interconversion